# Cardiolipin Biosynthesis CL(i-13:0/i-24:0/a-17:0/i-18:0) (SMP0060568, PW061518)

Organism: Homo sapiens
Category: Disease

## Reactions
1. NADH + Dihydroxyacetone phosphate + Hydrogen Ion => NAD + Glycerol 3-phosphate; enzyme: Glycerol-3-phosphate dehydrogenase [NAD(+)], cytoplasmic (GPD1)
2. Isotridecanoyl-CoA + Glycerol 3-phosphate => Coenzyme A + LPA(i-13:0/0:0); enzyme: Glycerol-3-phosphate acyltransferase 1, mitochondrial (GPAM)
3. Isotetracosanoyl-CoA + LPA(i-13:0/0:0) => Coenzyme A + PA(i-13:0/i-24:0); enzyme: 1-acyl-sn-glycerol-3-phosphate acyltransferase epsilon (AGPAT5)
4. Cytidine triphosphate + PA(i-13:0/i-24:0) => CDP-DG(i-13:0/i-24:0) + Pyrophosphate; enzyme: Phosphatidate cytidylyltransferase 2 (CDS2); EC 2.7.7.41
5. CDP-DG(i-13:0/i-24:0) + Glycerol 3-phosphate => Cytidine monophosphate + PGP(i-13:0/i-24:0); enzyme: CDP-diacylglycerol--glycerol-3-phosphate 3-phosphatidyltransferase, mitochondrial (PGS1); EC 2.7.8.5
6. Water + PGP(i-13:0/i-24:0) => PG(i-13:0/i-24:0) + Phosphate; enzyme: Phosphatidylglycerophosphatase and protein-tyrosine phosphatase 1 (PTPMT1)
7. CDP-DG(a-17:0/i-18:0) + PG(i-13:0/i-24:0) => Cytidine monophosphate + CL(i-13:0/i-24:0/a-17:0/i-18:0); enzyme: Cardiolipin synthase (CRLS1)

## Linked pathways
Glycolysis via Dihydroxyacetone phosphate

## Proteins
Phosphatidate cytidylyltransferase 2 (CDS2, O95674); Cardiolipin synthase (CRLS1, Q9UJA2); CDP-diacylglycerol--glycerol-3-phosphate 3-phosphatidyltransferase, mitochondrial (PGS1, Q32NB8); Glycerol-3-phosphate acyltransferase 1, mitochondrial (GPAM, Q9HCL2); Glycerol-3-phosphate dehydrogenase [NAD(+)], cytoplasmic (GPD1, P21695); Phosphatidylglycerophosphatase and protein-tyrosine phosphatase 1 (PTPMT1, Q8WUK0); 1-acyl-sn-glycerol-3-phosphate acyltransferase epsilon (AGPAT5, Q9NUQ2)

## Metabolites
CDP-DG(a-17:0/i-18:0); CDP-DG(i-13:0/i-24:0); CL(i-13:0/i-24:0/a-17:0/i-18:0); Coenzyme A; Cytidine monophosphate; Cytidine triphosphate; Dihydroxyacetone phosphate; Glycerol 3-phosphate; Hydrogen Ion; Isotetracosanoyl-CoA; Isotridecanoyl-CoA; LPA(i-13:0/0:0); NAD; NADH; PA(i-13:0/i-24:0); PG(i-13:0/i-24:0); PGP(i-13:0/i-24:0); Phosphate; Pyrophosphate; Water

## Summary
Cardiolipin (CL) is an important component of the inner mitochondrial membrane where it constitutes about 20% of the total lipid composition. It is essential for the optimal function of numerous enzymes that are involved in mitochondrial energy metabolism. (Wikipedia) Cardiolipin biosynthesis occurs mainly in the mitochondria, but there also exists an alternative synthesis route for CDP-diacylglycerol that takes place in the endoplasmic reticulum. This second route may supplement this pathway. All membrane-localized enzymes are coloured dark green in the image. First, dihydroxyacetone phosphate (or glycerone phosphate) from glycolysis is used by the cytosolic enzyme glycerol-3-phosphate dehydrogenase [NAD(+)] to synthesize sn-glycerol 3-phosphate. Second, the mitochondrial outer membrane enzyme glycerol-3-phosphate acyltransferase esterifies an acyl-group to the sn-1 position of sn-glycerol 3-phosphate to form 1-acyl-sn-glycerol 3-phosphate (lysophosphatidic acid or LPA). Third, the enzyme 1-acyl-sn-glycerol-3-phosphate acyltransferase converts LPA into phosphatidic acid (PA or 1,2-diacyl-sn-glycerol 3-phosphate) by esterifying an acyl-group to the sn-2 position of the glycerol backbone. PA is then transferred to the inner mitochondrial membrane to continue cardiolipin synthesis. Fourth, magnesium-dependent phosphatidate cytidylyltransferase catalyzes the conversion of PA into CDP-diacylglycerol. Fifth, CDP-diacylglycerol--glycerol-3-phosphate 3-phosphatidyltransferase synthesizes phosphatidylglycerophosphate (PGP). Sixth, phosphatidylglycerophosphatase and protein-tyrosine phosphatase dephosphorylates PGP to form phosphatidylglycerol (PG). Last, cardiolipin synthase catalyzes the synthesis of cardiolipin by transferring a phosphatidyl group from a second CDP-diacylglycerol to PG. It requires a divalent metal cation cofactor. Newly synthesized cardiolipins undergo remodeling, a process carried out by the enzyme tafazzin. A mutated tafazzin gene disrupts this post-synthetic remodeling and causes Barth syndrome (BTHS), an X-linked human disease (PMID: 16973164). BTHS patients seem to lack acyl specificity and consequently, many potential cardiolipin species can exist (PMID: 16226238).

## References
PMID 16678169, PMID 21173190, PMID 22409430, PMID 18238778, PMID 16460752, PMID 24549054, PMID 7772607, PMID 14702039, PMID 17974005